Valine, leucine and isoleucine biosynthesis in Gardnerella vaginalis ATCC 14019
Subsystem of 525284.18 (emmamglass/Gardnerella_Pangenome), a genome-scale metabolic model of Gardnerella vaginalis ATCC 14019. It holds 3 reactions and 3 genes.
The model file names no subsystems; reactions are grouped by the subsystem or pathway that their identifiers have in BiGG, VMH, KEGG or MetaCyc, so a group may be only a fragment of its pathway.
Gene identifiers with a prefix, such as gvg:HMPREF0421_20226, appear to be sequence matches in KEGG and can belong to other species.

- L-Valine + Pyruvate <-> 3-Methyl-2-oxobutanoate + L-Alanine in the cytosol. Valine--Pyruvate Aminotransferase (EC 2.6.1.66), encoded by gvg:HMPREF0421_20226 or gvg:HMPREF0421_20798.
- Pyruvate + H+ + 2-Oxobutyrate <-> CO2 + 2-Aceto-2-hydroxybutanoate in the cytosol. Acetolactate Synthase (EC 2.2.1.6), encoded by gvg:HMPREF0421_20896.
- 2 Pyruvate + H+ -> CO2 + (2S)-2-hydroxy-2-methyl-3-oxobutanoate in the cytosol. (S)-2-acetolactate pyruvate-lyase (carboxylating) (EC 2.2.1.6, 4.1.3.18), encoded by gvg:HMPREF0421_20896.